pentose phosphate pathway (partial) in an organism or community that the file does not name
Subsystem of output_orthofinder_from_ec042 (PaulineGHG/aucomana), a genome-scale metabolic model of an organism or community that the file does not name. It holds 3 reactions and 4 genes.

1. ribulose-phosphate 3-epimerase
   D-ribulose 5-phosphate ⇌ D-xylulose 5-phosphate  (cytosol)
   Genes: c4156

2. transketolase 2
   D-sedoheptulose 7-phosphate + D-glyceraldehyde 3-phosphate ⇌ D-ribose 5-phosphate + D-xylulose 5-phosphate  (cytosol)
   Genes: (c2990 and c4759) or (c3520)

3. transketolase 2
   D-erythrose 4-phosphate + D-xylulose 5-phosphate ⇌ β-D-fructofuranose 6-phosphate + D-glyceraldehyde 3-phosphate  (cytosol)
   Genes: (c2990 and c4759) or (c3520)